Beta-alanine metabolism in Staphylococcus aureus M0467
Subsystem of AGORA2 Staphylococcus aureus M0467, a genome-scale metabolic model of Staphylococcus aureus M0467, version 2.01. It holds 4 reactions and 3 genes.

- 4-Aminobutanal + Water + Nicotinamide adenine dinucleotide -> 4-Aminobutanoate + 2 proton + Nicotinamide adenine dinucleotide - reduced in the cytosol. Aminobutyraldehyde Dehydrogenase (EC 1.2.1.-, 1.2.1.19, 1.2.1.3), encoded by U15_RS09355 or U15_RS10250.
- 4-Aminobutanal + Water + Nicotinamide adenine dinucleotide phosphate <-> 4-Aminobutanoate + 2 proton + Nicotinamide adenine dinucleotide phosphate - reduced in the cytosol. 4-Aminobutyraldehyde:nad[c]+ oxidoreductase (EC 1.2.1.3), encoded by U15_RS09355 or U15_RS10250.
- L-aspartate + proton -> beta-alanine + Carbon dioxide in the cytosol. Aspartate 1-Decarboxylase (EC 4.1.1.11, 4.1.1.15), encoded by 1157031.3.1704.peg.
- beta-Aminopropion aldehyde + Water + Nicotinamide adenine dinucleotide -> beta-alanine + 2 proton + Nicotinamide adenine dinucleotide - reduced in the cytosol. Beta-Aminopropion Aldehyde:NAD+ Oxidoreductase, encoded by U15_RS10250 or U15_RS09355.

Genes: U15_RS09355, U15_RS10250, 1157031.3.1704.peg